One subsystem of blankName (saracardoso/Metabolic_Models), a genome-scale metabolic model of Homo sapiens: 94 reactions and 109 genes.

- ATP + glycerol -> ADP + H+ + sn-glycerol-3-phosphate in the mitochondria. MAR00448 (EC 2.7.1.30), encoded by GK5 or GK2 or GK or GK3. PMID 6316940. Closed in the default model.
- sn-glycerol-3-phosphate + acyl-CoA pool -> CoA + 1-acylglycerol-3P pool in the mitochondria. MAR00579 (EC 2.3.1.15), encoded by GPAM or GPAT3 or GPAT4 or GPAT2. PMID 12573444, 17170135, 17389595.
- 1-acylglycerol-3P pool + acyl-CoA pool -> CoA + phosphatidate-CL pool in the mitochondria. MAR00580 (EC 2.3.1.51), encoded by ABHD5 or AGPAT4 or MBOAT2 or AGPAT5 or AGPAT3 or AGPAT2 or MBOAT1 or LCLAT1 or AGPAT1. PMID 16620771.
- CTP + H+ + phosphatidate-CL pool -> CDP-diacylglycerol-CL pool + PPi in the mitochondria. MAR00581 (EC 2.7.7.41), encoded by CDS2 or CDS1. PMID 1330695, 9115637.
- CDP-diacylglycerol-CL pool + sn-glycerol-3-phosphate -> CMP + H+ + PGP-CL pool in the mitochondria. MAR00582 (EC 2.7.8.5), encoded by PGS1. PMID 10799718, 12531542, 566612. Closed in the default model.
- H2O + PGP-CL pool -> PG-CL pool + Pi in the mitochondria. MAR00584 (EC 3.1.3.27), no gene assigned. PMID 10799718, 12531542, 566612. Closed in the default model.
- CDP-diacylglycerol-CL pool + PG-CL pool -> CL pool + CMP + H+ in the mitochondria. MAR00586 (EC 2.7.8.-), encoded by CRLS1. PMID 10799718, 12531542, 1550861, 566612, 7833797.
- DHAP + H+ + NADH -> NAD+ + sn-glycerol-3-phosphate in the peroxisome. MAR00481 (EC 1.1.1.8), encoded by GPD1L or GPD1. PMID 17045662, 7772607.
- 1-acylglycerol-3P pool + acyl-CoA pool -> CoA + phosphatidate-LD-PC pool in the cytosol. MAR00589 (EC 2.3.1.51), encoded by ABHD5 or AGPAT4 or MBOAT2 or AGPAT5 or AGPAT3 or AGPAT2 or MBOAT1 or LCLAT1 or AGPAT1. PMID 16620771. Closed in the default model.
- H2O + phosphatidate-LD-PC pool -> 1,2-diacylglycerol-LD-PC pool + Pi in the cytosol. MAR00597 (EC 3.1.3.4), encoded by PLPP1 or LPIN2 or PLPPR2 or PLPPR4 or PLPPR3 or LPIN3 or LPIN1 or PLPP2 or PLPP5 or PLPP3 or PLPP4. PMID 8403799, 9370313. Closed in the default model.
- 1,2-diacylglycerol-LD-PC pool + CDP-choline -> CMP + H+ + PC-LD pool in the cytosol. MAR00625 (EC 2.7.8.2), encoded by CHPT1 or CEPT1. PMID 3029085, 6295501. Closed in the default model.
- PC-LD pool + serine -> choline + PS-LD pool in the cytosol. MAR00623 (EC 2.7.8.29), encoded by PTDSS1. PMID 10718344, 10600531.
- ATP + choline -> ADP + H+ + phosphocholine in the cytosol. MAR00636 (EC 2.7.1.32), encoded by CHKB or CHKA. PMID 11964179, 1618328, 199433, 9370318.
- CTP + H+ + phosphocholine -> CDP-choline + PPi in the cytosol. MAR00638 (EC 2.7.7.15), encoded by PCYT1B or PCYT1A. PMID 10480912, 2557076, 8385107, 9593753.
- 1,2-diacylglycerol-bile-PC pool + CDP-choline -> bile-PC pool + CMP + H+ in the cytosol. MAR00468 (EC 2.7.8.2), encoded by CHPT1 or CEPT1. PMID 3029085, 6295501. Closed in the default model.
- H2O + phosphocholine -> choline + Pi in the cytosol. MAR08424 (EC 3.1.3.75), encoded by PHOSPHO1. Closed in the default model.
- acetyl-CoA + choline -> acetylcholine + CoA in the cytosol. MAR00640 (EC 2.3.1.6), encoded by CHAT. Closed in the default model.
- acetylcholine + H2O -> acetate + choline + H+ in the cytosol. MAR00641 (EC 3.1.1.7, 3.1.1.8), encoded by ACHE or BCHE. Closed in the default model.
- H+ + PS-LD pool -> CO2 + PE-LD pool in the cytosol. MAR00627 (EC 4.1.1.65), encoded by PISD.
- PE-LD pool + serine -> ethanolamine + PS-LD pool in the cytosol. MAR00622 (EC 2.7.8.29), encoded by PTDSS2. PMID 15052332. Closed in the default model.
- ethanolamine -> acetaldehyde + H+ + NH3 in the cytosol. MAR00647 (EC 4.3.1.7), no gene assigned. Closed in the default model.
- ATP + ethanolamine -> ADP + ethanolamine-phosphate + H+ in the cytosol. MAR00648 (EC 2.7.1.82), encoded by CHKB or CHKA or ETNK1 or ETNK2. PMID 216713, 9370318.
- ethanolamine-phosphate + H2O -> ethanolamine + Pi in the cytosol. MAR00649 (EC 3.1.3.75), encoded by PHOSPHO1. PMID 14983068. Closed in the default model.
- CTP + ethanolamine-phosphate + H+ -> CDP-ethanolamine + PPi in the cytosol. MAR00651 (EC 2.7.7.14), encoded by PCYT2. PMID 8385107.
- 1,2-diacylglycerol-LD-PE pool + CDP-ethanolamine -> CMP + H+ + PE-LD pool in the cytosol. MAR00614 (EC 2.7.8.1), encoded by CEPT1 or SELENOI. PMID 17132865.
- H2O + PE-LD pool -> ethanolamine + H+ + phosphatidate-LD-PE pool in the cytosol. MAR00642 (EC 3.1.4.4), encoded by PLD1 or PLD3 or PLD2 or PLD4. PMID 1869526. Closed in the default model.
- H2O + phosphatidate-LD-PE pool -> 1,2-diacylglycerol-LD-PE pool + Pi in the cytosol. MAR00598 (EC 3.1.3.4), encoded by PLPP1 or LPIN2 or PLPPR2 or PLPPR4 or PLPPR3 or LPIN3 or LPIN1 or PLPP2 or PLPP5 or PLPP3 or PLPP4. PMID 8403799, 9370313.
- H2O + PE-LD pool -> 1-acyl-PE pool + H+ + fatty acid pool in the cytosol. MAR00643 (EC 3.1.1.4), encoded by PLA2G10 or PLA2G3 or PLA2G4C or PLA2G4A or PLA2G2D or PLA2G12A or PLA2G5 or PLA2G12B or PLA2G2F or PLA2G4D or PLB1 or PLA2G4F or JMJD7-PLA2G4B or PLA2G1B or PLAAT3 or PLA2G6 or PLA2G2C or PLA2G4E or PLA2G2A or PLA2G2E or PLA2G4B.
- 1-acyl-PE pool + acyl-CoA pool -> CoA + PE-LD pool in the cytosol. MAR00644 (EC 2.3.1.23), encoded by LPCAT2 or LPCAT3 or LPCAT1 or LPCAT4. Closed in the default model.
- PE-LD pool + SAM -> H+ + PE-NME-LD pool + SAH in the cytosol. MAR00653 (EC 2.1.1.17), encoded by PEMT.
- PE-NME-LD pool + SAM -> H+ + PPE-NME2-LD pool + SAH in the cytosol. MAR00654 (EC 2.1.1.17), encoded by PEMT. PMID 12431977.
- PPE-NME2-LD pool + SAM -> H+ + PC-LD pool + SAH in the cytosol. MAR00657 (EC 2.1.1.17), encoded by PEMT. PMID 12431977.
- H2O + PC-LD pool -> choline + H+ + phosphatidate-LD-PC pool in the cytosol. MAR00629 (EC 3.1.4.4), encoded by PLD1 or PLD3 or PLD2 or PLD4 or PLD6. PMID 10425394, 10818442, 1869526. Closed in the default model.
- H2O + PC-LD pool -> 2-lysolecithin pool + H+ + fatty acid pool in the cytosol. MAR00630 (EC 3.1.1.4), encoded by PLA2G10 or PLA2G3 or PLA2G4C or PLA2G4A or PLA2G2D or PLA2G12A or PLA2G5 or PLA2G12B or PLA2G2F or PLA2G4D or PLB1 or PLA2G4F or JMJD7-PLA2G4B or PLA2G1B or PLAAT3 or PLA2G6 or PLA2G2C or PLA2G4E or PLA2G2A or PLA2G2E or PLA2G4B. PMID 11275266, 14744027, 7356635. Closed in the default model.
- 2-lysolecithin pool + acyl-CoA pool -> CoA + PC-LD pool in the cytosol. MAR00632 (EC 2.3.1.23), encoded by LPCAT2 or LPCAT3 or LPCAT1 or LPCAT4. Closed in the default model.
- cholesterol + PC-LD pool -> 2-lysolecithin pool + cholesterol-ester pool in the cytosol. MAR00634 (EC 2.3.1.43), encoded by LCAT. PMID 4335615, 4340992, 9829992. Closed in the default model.
- 2-lysolecithin pool + H2O -> H+ + sn-glycerol-3-PC + fatty acid pool in the cytosol. MAR00633 (EC 3.1.1.5), encoded by LYPLA2 or PNPLA6 or PLA2G15 or LGALS13 or CLC or PLA2G4A or LYPLA1 or PNPLA7 or PNPLA8 or PLB1 or ASPG or CLCF1.
- H2O + sn-glycerol-3-PC -> choline + H+ + sn-glycerol-3-phosphate in the cytosol. MAR00635 (EC 3.1.4.2), encoded by GPCPD1.
- sn-glycerol-3-phosphate [cytosol] + ubiquinone [mitochondria] -> DHAP [cytosol] + ubiquinol [mitochondria]. MAR00483 (EC 1.1.5.3), encoded by GPD2. PMID 11955283, 2115809, 2923620, 3338458, 340460, 8401296, 8549872, 8579375, 9171333, 9244403, 9559543.
- DHAP + H+ + NADPH -> NADP+ + sn-glycerol-3-phosphate in the cytosol. MAR00478 (EC 1.1.1.94), encoded by GPD1. PMID 16460752. Closed in the default model.
- FAD + sn-glycerol-3-phosphate -> DHAP + FADH2 in the cytosol. MAR00482 (EC 1.1.5.3), encoded by GPD2.
- DHAP + H+ + NADH -> NAD+ + sn-glycerol-3-phosphate in the cytosol. MAR00479 (EC 1.1.1.8), encoded by GPD1L or GPD1. PMID 17045662, 7772607. Closed in the default model.
- sn-glycerol-3-phosphate + CDP-diacylglycerol-CL pool -> CMP + H+ + PGP-CL pool in the cytosol. Phosphatidyl-CMP: Glycerophosphate Phosphatidyltransferase (EC 2.7.8.11), encoded by PGS1. PMID 10799718.
- H2O + PGP-CL pool -> Pi + PG-CL pool in the cytosol. Phosphatidylglycerol Phosphate Phosphatase (Homo Sapiens) (EC 3.1.3.27), encoded by PTPMT1. PMID 10799718.
- PG-CL pool + CDP-diacylglycerol-CL pool -> CL pool + CMP + H+ in the cytosol. Cardiolipin Synthase (Homo Sapiens) (EC 2.3.1.21), encoded by CRLS1. PMID 10799718.
- H2O + sn-glycerol-3-PC -> glycerol + H+ + phosphocholine in the cytosol. MAR09805 (EC 3.1.4.38), encoded by ENPP6. Closed in the default model.
- ATP + glycerol -> ADP + H+ + sn-glycerol-3-phosphate in the cytosol. MAR00450 (EC 2.7.1.30), encoded by GK5 or GK2 or GK or GK3. PMID 15845384, 6316940. Closed in the default model.
- H2O + sn-glycerol-3-PC -> choline + H+ + Glycerol 2-Phosphate in the cytosol. Glycerophosphocholine Phosphodiesterase (EC 3.1.4.2), encoded by GPCPD1. PMID 182119, 3829393.
- alkyl-glycerone-3-phosphate + 2 H+ + NADPH + fatty acid pool -> 2-acyl-1-alkyl-sn-glycero-3-phosphate + H2O + NADP+ in the cytosol. MAR07597, no gene assigned. Closed in the default model.
- 1-acyl-PE pool + H2O -> H+ + sn-glycerol-3-PE + fatty acid pool in the cytosol. MAR00645 (EC 3.1.1.5), encoded by LYPLA2 or PNPLA6 or PLA2G15 or LGALS13 or CLC or PLA2G4A or LYPLA1 or PNPLA7 or PNPLA8 or PLB1 or ASPG or CLCF1.
- H2O + sn-glycerol-3-PE -> ethanolamine + H+ + sn-glycerol-3-phosphate in the cytosol. MAR00646 (EC 3.1.4.2), encoded by GPCPD1.
- 1,2-diacylglycerol-LD-PS pool + CDP-ethanolamine -> CMP + H+ + PE-PS-LD pool in the cytosol. MAR00615 (EC 2.7.8.1), encoded by CEPT1 or SELENOI. PMID 17132865.
- CO2 + PE-PS-LD pool -> H+ + PS-LD pool in the cytosol. MAR00616 (EC 4.1.1.65), encoded by PISD. PMID 15052332, 6859873, 9211308.
- H2O + PS-LD pool -> H+ + phosphatidate-LD-PS pool + serine in the cytosol. MAR00660 (EC 3.1.4.4), encoded by PLD1 or PLD3 or PLD2 or PLD4. PMID 11182251. Closed in the default model.
- H2O + phosphatidate-LD-PS pool -> 1,2-diacylglycerol-LD-PS pool + Pi in the cytosol. MAR00599 (EC 3.1.3.4), encoded by PLPP1 or LPIN2 or PLPPR2 or PLPPR4 or PLPPR3 or LPIN3 or LPIN1 or PLPP2 or PLPP5 or PLPP3 or PLPP4. PMID 8403799, 9370313.
- ethanolamine-phosphate + SAM -> H+ + N-methylethanolamine-phosphate + SAH in the cytosol. MAR04627 (EC 2.1.1.103), encoded by CYP27A1. PMID 2403362. Closed in the default model.
- N-methylethanolamine-phosphate + SAM -> 2 H+ + phosphodimethylethanolamine + SAH in the cytosol. MAR04838 (EC 2.1.1.103), encoded by CYP27A1. PMID 2403362. Closed in the default model.
- phosphodimethylethanolamine + SAM -> phosphocholine + SAH in the cytosol. MAR04839 (EC 2.1.1.103), encoded by CYP27A1. PMID 2403362. Closed in the default model.
- 1-acylglycerol-3P pool + acyl-CoA pool -> CoA + phosphatidate-LD-PE pool in the cytosol. MAR00590 (EC 2.3.1.51), encoded by ABHD5 or AGPAT4 or MBOAT2 or AGPAT5 or AGPAT3 or AGPAT2 or MBOAT1 or LCLAT1 or AGPAT1. PMID 16620771. Closed in the default model.
- 1-acylglycerol-3P pool + acyl-CoA pool -> CoA + phosphatidate-LD-PS pool in the cytosol. MAR00591 (EC 2.3.1.51), encoded by ABHD5 or AGPAT4 or MBOAT2 or AGPAT5 or AGPAT3 or AGPAT2 or MBOAT1 or LCLAT1 or AGPAT1. PMID 16620771.
- 1-acylglycerol-3P pool + acyl-CoA pool -> CoA + phosphatidate-LD-PI pool in the cytosol. MAR00592 (EC 2.3.1.51), encoded by ABHD5 or AGPAT4 or MBOAT2 or AGPAT5 or AGPAT3 or AGPAT2 or MBOAT1 or LCLAT1 or AGPAT1. PMID 16620771. Closed in the default model.
- H2O + phosphatidate-LD-PI pool -> 1,2-diacylglycerol-LD-PI pool + Pi in the cytosol. MAR00600 (EC 3.1.3.4), encoded by PLPP1 or LPIN2 or PLPPR2 or PLPPR4 or PLPPR3 or LPIN3 or LPIN1 or PLPP2 or PLPP5 or PLPP3 or PLPP4. PMID 8403799, 9370313. Closed in the default model.
- CDP-diacylglycerol-LD-PI pool + PPi <-> CTP + H+ + phosphatidate-LD-PI pool in the cytosol. MAR00607 (EC 2.7.7.41), encoded by CDS2 or CDS1. PMID 1330695, 9370329.
- CTP + H+ + phosphatidate-LD-PI pool -> CDP-diacylglycerol-LD-PI pool + PPi in the cytosol. Phosphatidate Cytidylyltransferase (EC 2.7.7.41), encoded by CDS2 or CDS1. Closed in the default model.
- CDP-diacylglycerol-LD-PI pool + inositol -> CMP + H+ + PI pool in the cytosol. MAR00610 (EC 2.7.8.11), encoded by CDIPT. PMID 9370331.
- 1-acylglycerol-3P pool + acyl-CoA pool -> CoA + phosphatidate-LD-SM pool in the cytosol. MAR00593 (EC 2.3.1.51), encoded by ABHD5 or AGPAT4 or MBOAT2 or AGPAT5 or AGPAT3 or AGPAT2 or MBOAT1 or LCLAT1 or AGPAT1. PMID 16620771. Closed in the default model.
- H2O + phosphatidate-LD-SM pool -> 1,2-diacylglycerol-LD-SM pool + Pi in the cytosol. MAR00601 (EC 3.1.3.4), encoded by PLPP1 or LPIN2 or PLPPR2 or PLPPR4 or PLPPR3 or LPIN3 or LPIN1 or PLPP2 or PLPP5 or PLPP3 or PLPP4. PMID 8403799, 9370313. Closed in the default model.
- 1-acylglycerol-3P-bile-PC pool + acyl-CoA-bile-PC pool -> CoA + phosphatidate-bile-PC pool in the cytosol. MAR00594 (EC 2.3.1.51), encoded by ABHD5 or AGPAT4 or MBOAT2 or AGPAT5 or AGPAT3 or AGPAT2 or MBOAT1 or LCLAT1 or AGPAT1. PMID 16620771. Closed in the default model.
- H2O + phosphatidate-bile-PC pool -> 1,2-diacylglycerol-bile-PC pool + Pi in the cytosol. MAR00602 (EC 3.1.3.4), encoded by PLPP1 or LPIN2 or PLPPR2 or PLPPR4 or PLPPR3 or LPIN3 or LPIN1 or PLPP2 or PLPP5 or PLPP3 or PLPP4. PMID 15258914, 17463059. Closed in the default model.
- CDP-diacylglycerol-LD-PI pool + inositol -> CMP + H+ + PI pool in the endoplasmic reticulum. MAR00613 (EC 2.7.8.11), encoded by CDIPT. PMID 9370331.
- NADP+ + 1-acylglycerol-3P pool <-> acylglycerone-phosphate + H+ + NADPH in the cytosol. MAR07591 (EC 1.1.1.2), encoded by AKR1A1. PMID 7669785.
- acylglycerone-phosphate + Hydroxy Alkyl Chain -> alkyl-glycerone-3-phosphate + H+ + fatty acid pool in the peroxisome. MAR07594 (EC 2.5.1.26), encoded by AGPS.
- 2-acetyl-1-alkyl-sn-glycero-3-phosphocholine + H2O -> 1-organyl-2-lyso-sn-glycero-3-phosphocholine + acetate + H+ in the extracellular. MAR07612 (EC 3.1.1.47), encoded by PLA2G7. Closed in the default model.
- ATP + glycerone -> ADP + DHAP + H+ in the extracellular. MAR07755 (EC 2.7.1.29), encoded by TKFC. Closed in the default model.
- acetylcholine + CoA -> acetyl-CoA + choline in the nucleus. MAR08362 (EC 2.3.1.6), encoded by CHAT. Closed in the default model.
- acetylcholine + H2O -> acetate + choline + H+ in the extracellular. MAR08421 (EC 3.1.1.7, 3.1.1.8), encoded by ACHE or BCHE. Closed in the default model.
- 2-acetyl-1-alkyl-sn-glycero-3-phosphocholine + H2O -> 1-alkyl-2-lysoglycerol-3-phosphocholine + acetate + H+ in the extracellular. MAR08519 (EC 3.1.1.47), encoded by PLA2G7. Closed in the default model.
- 1-radyl-2-acyl-sn-glycero-3-phosphocholine + H2O -> 1-alkyl-2-lysoglycerol-3-phosphocholine + H+ + fatty acid pool in the cytosol. MAR08522, no gene assigned. Closed in the default model.
- 1-alkyl-2-lysoglycerol-3-phosphocholine + acetyl-CoA -> 2-acetyl-1-alkyl-sn-glycero-3-phosphocholine + CoA in the cytosol. MAR08521, encoded by LPCAT2 or LPCAT1 or LPCAT4. Closed in the default model.
- 2-acetyl-1-alkyl-sn-glycero-3-phosphocholine + H2O -> 1-organyl-2-lyso-sn-glycero-3-phosphocholine + acetate + H+ in the cytosol. MAR07611 (EC 3.1.1.47), encoded by PAFAH1B1 or PAFAH1B3 or PAFAH2 or ASPG or PAFAH1B2. Closed in the default model.
- 1-organyl-2-lyso-sn-glycero-3-phosphocholine + acetyl-CoA -> 2-acetyl-1-alkyl-sn-glycero-3-phosphocholine + CoA in the cytosol. MAR07613 (EC 2.3.1.67), encoded by LPCAT2 or LPCAT1. Closed in the default model.
- 2-acetyl-1-alkyl-sn-glycero-3-phosphocholine + H2O -> 1-alkyl-2-lysoglycerol-3-phosphocholine + acetate + H+ in the cytosol. MAR08518 (EC 3.1.1.47), encoded by PAFAH1B1 or PAFAH1B3 or PAFAH2 or ASPG or PAFAH1B2. Closed in the default model.
- 1-alkyl-2-lysoglycerol-3-phosphocholine + H2O -> choline + H+ + 1-Alkyl-Sn-Glycerol 3-Phosphate in the cytosol. RE3378C (EC 1.14.14.1), no gene assigned. Closed in the default model.
- acetyl-CoA + 1-Alkyl-Sn-Glycerol 3-Phosphate <-> CoA + 1-Alkyl-2-Acetyl-Sn-Glycerol 3-Phosphate in the cytosol. RE3039C, no gene assigned.
- H2O + 1-Alkyl-2-Acetyl-Sn-Glycerol 3-Phosphate <-> 1-alkyl-2-acetyl-sn-glycerol + Pi in the cytosol. Alkylacetylglycerophosphatase (EC 3.1.3.59), no gene assigned. PMID 8786821.
- H2O + PC-LD pool -> choline + H+ + phosphatidate-LD-PC pool in the Golgi apparatus. MAR08523 (EC 3.1.4.4), encoded by PLD1 or PLD3 or PLD2 or PLD4. Closed in the default model.
- CTP + H+ + phosphatidate-LD-PI pool -> PPi + CDP-diacylglycerol-LD-PI pool in the mitochondria. Phosphatidate Cytidylyltransferase (EC 2.7.7.41), encoded by CDS2 or CDS1. Closed in the default model.
- 1,2-diacylglycerol-LD-TAG pool + ATP -> ADP + H+ + phosphatidate-LD-TAG pool in the nucleus. Diacylglycerol Phosphate Kinase (Homo Sapiens) (EC 2.7.1.107), encoded by DGKZ or DGKI. Closed in the default model.
- PE-LD pool + 3 SAM -> 3 H+ + PC-LD pool + 3 SAH in the endoplasmic reticulum. Phosphatidylethanolamine N-Methyltransferase (EC 2.1.1.17), encoded by PEMT. PMID 9989271.
- H2O + PC-LD pool -> choline + H+ + phosphatidate-LD-PC pool in the endoplasmic reticulum. MAR08525 (EC 3.1.4.4), encoded by PLD1 or PLD3 or PLD2 or PLD4. Closed in the default model.
- H+ + PS-LD pool -> CO2 + PE-LD pool in the mitochondria. Phosphatidylserine Decarboxylase (EC 4.1.1.65), encoded by PISD. PMID 15052331, 9370338.
- PE-LD pool + 3 SAM -> 3 H+ + 3 SAH + PC-LD pool in the mitochondria. Phosphatidylethanolamine N-Methyltransferase (EC 2.1.1.17), encoded by PEMT. PMID 9989271.
- H2O + PC-LD pool -> choline + H+ + phosphatidate-LD-PC pool in the mitochondria. Choline Phosphatase (EC 3.1.4.4), encoded by PLD1. PMID 11481335, 8530346. Closed in the default model.
- alkyl-glycerone-3-phosphate + H+ + NADPH -> NADP+ + 1-Alkyl-Sn-Glycerol 3-Phosphate in the cytosol. Alcohol Dehydrogenase (NADP+) (EC 1.1.1.2), encoded by AKR1A1. PMID 3615425.

Subsystem: Glycerophospholipid metabolism